One subsystem of AGORA2 Lactobacillus casei 12A, a genome-scale metabolic model of Lactobacillus casei 12A, version 2.01: 19 reactions and 20 genes.
Reactions are grouped by the subsystem they have in other AGORA2 strains.

1. 5-Formyltetrahydrofolate:L-glutamate N-formiminotransferase
   5-formyltetrahydrofolate(2-) + L-glutamate <=> H+ + N-Formyl-L-glutamate + 5,6,7,8-Tetrahydrofolate  (cytoplasm)
   Genes: P258_RS0108760 or WP_003564700.1

2. Dihydrofolate Reductase, EC 1.5.1.3
   7,8-Dihydrofolate + H+ + NADPH <=> NADP+ + 5,6,7,8-Tetrahydrofolate  (cytoplasm)
   Genes: 1051650.4.1327_12.peg
   Rhea 15012; KEGG R00939; MetaNetX MNXR97401

3. TetrahydrofolateL-glutamate gamma-ligase (ADP-forming), EC 6.3.2.17
   ATP + L-glutamate + 5,6,7,8-Tetrahydrofolate => ADP + H+ + phosphate + Tetrahydrofolyl-[Glu](2)  (cytoplasm)
   Genes: 1051650.4.1196_11_19.peg
   MetaNetX MNXR82872

4. Formate-Tetrahydrofolate Ligase, EC 6.3.2.17
   ATP + Formate + 5,6,7,8-Tetrahydrofolate => 10-Formyltetrahydrofolate + ADP + phosphate  (cytoplasm)
   Genes: WP_025598904.1 or P258_RS0104120
   MetaNetX MNXR2319

5. Folylpolyglutamate Synthetase (10Fthf), EC 6.3.2.17
   10-Formyltetrahydrofolate + ATP + 4 L-glutamate => 10-formyltetrahydrofolate-[Glu](5) + ADP + 3 H2O + H+ + phosphate  (cytoplasm)
   Genes: P258_RS0101255 and P258_RS0101255
   MetaNetX MNXR81305

6. Methenyltetrahydrofolate Cyclohydrolase, EC 3.5.4.9
   H2O + 5,10-Methenyltetrahydrofolate <=> 10-Formyltetrahydrofolate + H+  (cytoplasm)
   Genes: P258_RS0104120 or WP_025598904.1 or (P258_RS0100800 and P258_RS0100800)
   Rhea 23703; KEGG R01655; MetaNetX MNXR101748

7. Glutamate formiminotransferase (EC 2.1.2.5) @ Glutamate formyltransferase
   5-Formiminotetrahydrofolate + L-glutamate <=> N-Formimidoyl-L-glutamate + H+ + 5,6,7,8-Tetrahydrofolate  (cytoplasm)
   Genes: WP_003564700.1 or P258_RS0108760
   MetaNetX MNXR32839

8. Glycine Cleavage System, EC 2.1.2.10
   Glycine + NAD+ + 5,6,7,8-Tetrahydrofolate => CO2 + 5,10-Methylenetetrahydrofolate + NADH + Ammonium  (cytoplasm)
   Genes: P258_RS0108110 or WP_003565971.1
   MetaNetX MNXR83036

9. methylenetetrahydrofolate reductase NADPH2, EC 1.5.1.20
   5-Methyltetrahydrofolate + NADP+ <=> 2 H+ + 5,10-Methylenetetrahydrofolate + NADPH  (cytoplasm)
   Genes: P258_RS0111025
   MetaNetX MNXR3645

10. Methylenetetrahydrofolate Dehydrogenase (NADP), EC 1.5.1.5
   5,10-Methylenetetrahydrofolate + NADP+ <=> 5,10-Methenyltetrahydrofolate + NADPH  (cytoplasm)
   Genes: P258_RS0100800 and P258_RS0100800
   Rhea 22815; KEGG R01220; MetaNetX MNXR101749

11. aminomethyltransferase
   5-formyltetrahydrofolate(2-) + H+ <=> H2O + 5,10-Methenyltetrahydrofolate  (cytoplasm)
   Genes: P258_RS0108110 or WP_003565971.1
   MetaNetX MNXR2272

12. rxn03005
   N2-Formyl-N1-(5-phospho-D-ribosyl)glycinamide + 2 H+ + 5,6,7,8-Tetrahydrofolate <=> N1-(5-Phospho-D-ribosyl)glycinamide + H2O + 5,10-Methenyltetrahydrofolate  (cytoplasm)
   Genes: WP_003565971.1 or P258_RS0108110

13. alkaline phosphatase (Dihydroneopterin), EC 3.1.3.1
   7,8-dihydroneopterin 3-triphosphate(4-) + 3 H2O => Dihydroneopterin + 2 H+ + 3 phosphate  (cytoplasm)
   Genes: WP_003562825.1 or WP_025598219.1 or WP_025598775.1
   MetaNetX MNXR603

14. dihydroneopterin aldolase, EC 4.1.2.25
   Dihydroneopterin => 2-Amino-4-hydroxy-6-hydroxymethyl-7,8-dihydropteridine + glycolaldehyde  (cytoplasm)
   MetaNetX MNXR1567

15. dihydropteroate synthase, EC 2.5.1.15
   2-Amino-4-hydroxy-6-hydroxymethyl-7,8-dihydropteridine + 4-Aminobenzoate => Dihydropteroate + H2O  (cytoplasm)
   MetaNetX MNXR1587

16. dihydrofolate synthase, EC 6.3.2.12
   ATP + Dihydropteroate + L-glutamate => ADP + 7,8-Dihydrofolate + H+ + phosphate  (cytoplasm)
   Genes: 1051650.4.1196_11_19.peg
   MetaNetX MNXR32670

17. dihydrofolate reductase, EC 1.5.1.3
   7,8-Dihydrofolate + NADP+ <=> Folate + NADPH  (cytoplasm)
   Genes: WP_003565377.1 or P258_RS0100950
   MetaNetX MNXR2269

18. Meso-diaminopimelate D-dehydrogenase, EC 1.4.1.16
   meso-2,6-Diaminoheptanedioate + H2O + NADP+ <=> H+ + L-2-Amino-6-oxopimelate + NADPH + Ammonium  (cytoplasm)
   Genes: 1051650.4.61.peg
   MetaNetX MNXR93769

19. 5-Formethyltetrahydrofolate Cyclo-Ligase, EC 6.3.3.2
   5-formyltetrahydrofolate(2-) + ATP => ADP + 5,10-Methenyltetrahydrofolate + phosphate  (cytoplasm)
   Genes: P258_RS0102515 or WP_003563879.1 or WP_003566999.1
   Rhea 10491; KEGG R02301; MetaNetX MNXR99668

Genes: P258_RS0108760, WP_003564700.1, WP_003562825.1, WP_025598219.1, WP_025598775.1, 1051650.4.61.peg, WP_003565377.1, P258_RS0100950, 1051650.4.1327_12.peg, 1051650.4.1196_11_19.peg, P258_RS0108110, WP_003565971.1, P258_RS0101255, P258_RS0102515, WP_003563879.1, WP_003566999.1, WP_025598904.1, P258_RS0104120, P258_RS0111025, P258_RS0100800

Subsystem: Folate metabolism